KBase model GCF_000218895.1: Inorganic Ion Transport and Metabolism
Organism: Runella slithyformis DSM 19594
6 reactions and 10 genes.
The model file names no subsystems; reactions are grouped by the subsystem or pathway that their identifiers have in BiGG, VMH, KEGG or MetaCyc, so a group may be only a fragment of its pathway.

1. nitrite transport in via proton symport, reversible (rxn05625_c0)
   H+ [extracellular space] + Nitrite [extracellular space] <-> H+ [cytosol] + Nitrite [cytosol]
   Genes: RUNSL_RS12700

2. Cadmium-translocating P-type ATPase (rxn05516_c0), EC 3.6.3.3, 3.6.3.46, 3.A.3.-.-
   H2O [cytosol] + ATP [cytosol] + Cd2+ [cytosol] -> ADP [cytosol] + Phosphate [cytosol] + H+ [cytosol] + Cd2+ [extracellular space]
   Genes: RUNSL_RS28260 and RUNSL_RS28290 and RUNSL_RS17310 and RUNSL_RS00770 and RUNSL_RS08060

3. iron (II) transport via ABC system (rxn05555_c0)
   H2O [cytosol] + ATP [cytosol] + Fe2+ [extracellular space] -> ADP [cytosol] + Phosphate [cytosol] + H+ [cytosol] + Fe2+ [cytosol]
   Genes: RUNSL_RS17525

4. K(+)-importing ATPase (rxn10168_c0), EC 3.6.3.10, 3.6.3.12, 7.2.2.d
   H2O [cytosol] + ATP [cytosol] + K+ [extracellular space] -> ADP [cytosol] + Phosphate [cytosol] + H+ [cytosol] + K+ [cytosol]
   Genes: RUNSL_RS14890 or RUNSL_RS14905 or RUNSL_RS14885

5. ATP phosphohydrolase (ferric-ion-transporting) (rxn05195_c0), EC 3.6.3.30, 7.2.2.e
   H2O [cytosol] + ATP [cytosol] + fe3 [extracellular space] -> ADP [cytosol] + Phosphate [cytosol] + H+ [cytosol] + fe3 [cytosol]

6. Mercury (Hg+2) ABC transporter (rxn10343_c0)
   H2O [cytosol] + ATP [cytosol] + Hg2+ [cytosol] -> ADP [cytosol] + Phosphate [cytosol] + H+ [cytosol] + Hg2+ [extracellular space]
   Genes: RUNSL_RS28260 and RUNSL_RS28290 and RUNSL_RS17310 and RUNSL_RS00770 and RUNSL_RS08060